One subsystem of AGORA2 Escherichia coli ATCC 25922, a genome-scale metabolic model of Escherichia coli ATCC 25922, version 2.01: 5 reactions and 8 genes.

reaction | equation | compartment | EC | gene rule | PMID
Propanoate:CoA ligase (AMP-forming) irreversible | ATP + H+ + Propionate → Propinol adenylate + Diphosphate | cytosol | - | DR76_RS11055 or WP_000078223.1 | -
Propinol Adenylate:Coa Ligase (AMP-Forming) Ec:6.2.1.17 Ec:6.2.1.1 | Propinol adenylate + CoA ⇌ AMP + H+ + Propanoyl-CoA | cytosol | 6.2.1.17 | WP_000078223.1 or DR76_RS11055 | -
ATP:(R)-Glycerate 3-Phosphotransferase Ec:2.7.1.31 | ATP + D-glycerate → 3-Phospho-D-glycerate + ADP + H+ | cytosol | 2.7.1.31 | (DR76_RS23330 or WP_001304820.1) or (DR76_RS01690 or WP_001443142.1 or DR76_RS16690) | -
Isocitrate:NADP+ Oxidoreductase (Decarboxylating) Ec:1.1.1.42 | Isocitrate + NADP+ ⇌ oxalatosuccinate(3-) + H+ + NADPH | cytosol | 1.1.1.42 | DR76_RS19495 | -
Oxalosuccinate:NADP+ Oxidoreductase (Decarboxylating) Ec:1.1.1.42 | oxalatosuccinate(3-) + H+ → 2-Oxoglutarate + CO2 | cytosol | 1.1.1.42 | DR76_RS19495 | -

Subsystem: Unassigned